# Cardiolipin Biosynthesis CL(8:0/13:0/i-17:0/18:2(9Z,11Z)) (SMP0669279)

Organism: Rattus norvegicus
Category: Metabolite Pathway / Metabolic
Propagated by homology from SMP0227834

## Description
Cardiolipin (CL) is an important component of the inner mitochondrial membrane where it constitutes about 20% of the total lipid composition. It is essential for the optimal function of numerous enzymes that are involved in mitochondrial energy metabolism (Wikipedia). Cardiolipin biosynthesis occurs mainly in the mitochondria, but there also exists an alternative synthesis route for CDP-diacylglycerol that takes place in the endoplasmic reticulum. This second route may supplement this pathway. All membrane-localized enzymes are coloured dark green in the image. First, dihydroxyacetone phosphate (or glycerone phosphate) from glycolysis is used by the cytosolic enzyme glycerol-3-phosphate dehydrogenase [NAD(+)] to synthesize sn-glycerol 3-phosphate. Second, the mitochondrial outer membrane enzyme glycerol-3-phosphate acyltransferase esterifies an acyl-group to the sn-1 position of sn-glycerol 3-phosphate to form 1-acyl-sn-glycerol 3-phosphate (lysophosphatidic acid or LPA). Third, the enzyme 1-acyl-sn-glycerol-3-phosphate acyltransferase converts LPA into phosphatidic acid (PA or 1,2-diacyl-sn-glycerol 3-phosphate) by esterifying an acyl-group to the sn-2 position of the glycerol backbone. PA is then transferred to the inner mitochondrial membrane to continue cardiolipin synthesis. Fourth, magnesium-dependent phosphatidate cytidylyltransferase catalyzes the conversion of PA into CDP-diacylglycerol. Fifth, CDP-diacylglycerol--glycerol-3-phosphate 3-phosphatidyltransferase synthesizes phosphatidylglycerophosphate (PGP). Sixth, phosphatidylglycerophosphatase and protein-tyrosine phosphatase dephosphorylates PGP to form phosphatidylglycerol (PG). Last, cardiolipin synthase catalyzes the synthesis of cardiolipin by transferring a phosphatidyl group from a second CDP-diacylglycerol to PG. It requires a divalent metal cation cofactor.

## References
PMID 15057822, PMID 22673903, PMID 15489334, PMID 15632090